Phenylalanine, tyrosine and tryptophan biosynthesis in Ralstonia pseudosolanacearum GMI1000
Subsystem of Ralstonia_solanacearum_GMI1000_SEED_model (cdanielmachado/carveme_paper), a genome-scale metabolic model of Ralstonia pseudosolanacearum GMI1000. It holds 21 reactions and 41 genes.
The model file names no subsystems; reactions are grouped by the subsystem or pathway that their identifiers have in BiGG, VMH, KEGG or MetaCyc, so a group may be only a fragment of its pathway.

1. L-arogenate:2-oxoglutarate aminotransferase, EC 2.6.1.79
   2-Oxoglutarate + Pretyrosine <=> L-Glutamate + Prephenate  (cytosol_0)
   Genes: RS_RS18105

2. Prephenate:NAD+ oxidoreductase(decarboxylating), EC 1.3.1.12
   NAD + Prephenate => NADH + CO2 + p-hydroxyphenylpyruvate  (cytosol_0)
   Genes: RS_RS04505 or WP_011000858.1

3. Prephenate:NADP+ oxidoreductase(decarboxylating), EC 1.3.1.13
   NADP + Prephenate => NADPH + CO2 + p-hydroxyphenylpyruvate  (cytosol_0)
   Genes: RS_RS04505 or WP_011000858.1

4. prephenate hydro lyase decarboxylating phenylpyruvate forming, EC 4.2.1.51, 4.2.1.91
   H+ + Prephenate => H2O + CO2 + Phenylpyruvate  (cytosol_0)
   Genes: RS_RS04495 or RS_RS12595

5. L arogenate 2 oxoglutarate aminotransferase, EC 2.6.1.57, 2.6.1.78
   Oxaloacetate + Pretyrosine <=> L-Aspartate + Prephenate  (cytosol_0)
   Genes: RS_RS05000 or RS_RS04500 or RS_RS00785

6. ATP:shikimate 3-phosphotransferase, EC 2.7.1.71
   ATP + Shikimate <=> ADP + H+ + 3-phosphoshikimate  (cytosol_0)
   Genes: RS_RS14885 or WP_016725142.1

7. Phosphoenolpyruvate 3 phosphoshikimate 5 O 1 carboxyvinyl transferase, EC 2.5.1.19
   Phosphoenolpyruvate + 3-phosphoshikimate <=> Phosphate + 5-O--1-Carboxyvinyl-3-phosphoshikimate  (cytosol_0)
   Genes: RS_RS04510

8. 5 O 1 Carboxyvinyl 3 phosphoshikimate phosphate lyase chorismate forming, EC 4.2.3.5
   5-O--1-Carboxyvinyl-3-phosphoshikimate => Phosphate + Chorismate  (cytosol_0)
   Genes: WP_011001510.1 or RS_RS07885

9. Chorismate pyruvate-lyase (amino-accepting), EC 4.1.3.27
   L-Glutamine + Chorismate => Pyruvate + L-Glutamate + H+ + Anthranilate  (cytosol_0)
   Genes: (RS_RS14435 and RS_RS14430) or (RS_RS17740 or RS_RS10050 or WP_043876627.1 or WP_043876909.1)

10. N 5 Phospho D ribosylanthranilate pyrophosphate phosphoribosyl transferase, EC 2.4.2.18
   Anthranilate + PRPP => PPi + H+ + N-5-phosphoribosyl-anthranilate  (cytosol_0)
   Genes: RS_RS20385 or RS_RS14445

11. N-(5-Phospho-beta-D-ribosyl)anthranilate ketol-isomerase, EC 5.3.1.24
   N-5-phosphoribosyl-anthranilate <=> 1-(2-carboxyphenylamino)-1-deoxyribulose 5-phosphate  (cytosol_0)
   Genes: RS_RS09970

12. 1 2 Carboxyphenylamino 1 deoxy D ribulose 5 phosphate carboxy lyasecyclizing, EC 4.1.1.48
   H+ + 1-(2-carboxyphenylamino)-1-deoxyribulose 5-phosphate => H2O + CO2 + Indoleglycerol phosphate  (cytosol_0)
   Genes: RS_RS14450 or RS_RS20380

13. 1S 2R 1 C indol 3 ylglycerol 3 phosphate D glyceraldehyde 3 phosphate lyase, EC 4.1.2.8, 4.2.1.20
   Indoleglycerol phosphate <=> Glyceraldehyde3-phosphate + indol  (cytosol_0)
   Genes: (RS_RS09965 and RS_RS09955) or RS_RS14980

14. L serine hydro lyase adding indole L tryptophan forming, EC 4.2.1.122, 4.2.1.20
   L-Serine + indol => H2O + L-Tryptophan  (cytosol_0)
   Genes: (RS_RS09955 and RS_RS09965) or RS_RS14980

15. Chorismate pyruvatemutase, EC 5.4.99.5
   Chorismate => Prephenate  (cytosol_0)
   Genes: (WP_043876801.1 or WP_011000856.1) or RS_RS18095

16. chorismate pyruvate lyase amino accepting anthranilate forming, EC 4.1.3.27
   NH3 + Chorismate => H2O + Pyruvate + H+ + Anthranilate  (cytosol_0)
   Genes: (RS_RS14430 and RS_RS14435) or (RS_RS17740 or RS_RS10050 or WP_043876627.1 or WP_043876909.1)

17. Shikimate NADP plus 3 oxidoreductase, EC 1.1.1.25, 1.1.1.282
   NADP + Shikimate <=> NADPH + H+ + 3-Dehydroshikimate  (cytosol_0)
   Genes: RS_RS13890 or RS_RS23870 or (WP_011002684.1 or WP_011004648.1)

18. L arogenate hydro lyase decarboxylating L phenylalanine forming, EC 4.2.1.51, 4.2.1.91
   H+ + Pretyrosine => H2O + CO2 + L-Phenylalanine  (cytosol_0)
   Genes: WP_011002429.1

19. Phosphoenolpyruvate D erythrose 4 phosphate C 1 carboxyvinyltransferase phosphate hydrolysing 2 carboxy 2 oxoethyl forming, EC 2.5.1.54, 4.1.2.15
   H2O + Phosphoenolpyruvate + D-Erythrose4-phosphate => Phosphate + DAHP  (cytosol_0)
   Genes: unknown genes and (RS_RS03745 or RS_RS13320)

20. 2 Dehydro 3 deoxy D arabino heptonate 7 phosphate phosphate lyase cyclyzing, EC 4.2.3.4
   DAHP => Phosphate + 5-Dehydroquinate  (cytosol_0)
   Genes: WP_011002874.1 or RS_RS14880

21. 3-Dehydroquinate hydro-lyase, EC 4.2.1.10
   5-Dehydroquinate => H2O + 3-Dehydroshikimate  (cytosol_0)
   Genes: RS_RS13930 or RS_RS23865